One subsystem of Lactobacillus aviarius strain UMNLAv2 (Tjmoutinho/Lactobacillus), a genome-scale metabolic model of Ligilactobacillus aviarius: 43 reactions and 36 genes.
The model file names no subsystems; reactions are grouped by the subsystem or pathway that their identifiers have in BiGG, VMH, KEGG or MetaCyc, so a group may be only a fragment of its pathway.

1. ATP phosphohydrolase (protein-secreting), EC 3.6.1.15, 3.6.1.3, 3.6.1.5
   H2O + ATP => ADP + Phosphate + H+  (cytosol)
   Genes: 1606__SBML_DOT4SBML_DOT__peg_._976

2. guanosine-3',5'-bis(diphosphate) 3'-diphosphohydrolase, EC 3.1.7.2
   H2O + Guanosine 3',5'-bis(diphosphate) => PPi + GDP  (cytosol)
   Genes: 1606__SBML_DOT4SBML_DOT__peg_._743

3. ATP:AMP phosphotransferase, EC 2.7.4.3
   ATP + AMP + H+ <=> 2 ADP  (cytosol)
   Genes: 1606__SBML_DOT4SBML_DOT__peg_._1291 or 1606__SBML_DOT4SBML_DOT__peg_._1451

4. ATP:deoxyguanosine 5'-phosphotransferase, EC 2.7.1.113
   ATP + Deoxyguanosine <=> ADP + H+ + dGMP  (cytosol)
   Genes: ((1606__SBML_DOT4SBML_DOT__peg_._152 or 1606__SBML_DOT4SBML_DOT__peg_._1554) and (1606__SBML_DOT4SBML_DOT__peg_._152 or 1606__SBML_DOT4SBML_DOT__peg_._1554)) or (1606__SBML_DOT4SBML_DOT__peg_._152 or 1606__SBML_DOT4SBML_DOT__peg_._1554)

5. ATP:(d)GMP phosphotransferase, EC 2.7.4.12, 2.7.4.8
   ATP + H+ + dGMP <=> ADP + dGDP  (cytosol)
   Genes: 1606__SBML_DOT4SBML_DOT__peg_._221 or 1606__SBML_DOT4SBML_DOT__peg_._221

6. Adenosine ribohydrolase, EC 3.2.2.1, 3.2.2.7, 3.2.2.8
   H2O + Adenosine <=> D-Ribose + Adenine  (cytosol)
   Genes: 1606__SBML_DOT4SBML_DOT__peg_._1412 or 1606__SBML_DOT4SBML_DOT__peg_._443

7. Xanthosine ribohydrolase, EC 3.2.2.1, 3.2.2.8
   H2O + Xanthosine <=> D-Ribose + XAN  (cytosol)
   Genes: 1606__SBML_DOT4SBML_DOT__peg_._1412 or 1606__SBML_DOT4SBML_DOT__peg_._443

8. Inosine ribohydrolase, EC 3.2.2.1, 3.2.2.2, 3.2.2.8
   H2O + Inosine <=> D-Ribose + HYXN  (cytosol)
   Genes: 1606__SBML_DOT4SBML_DOT__peg_._1412 or 1606__SBML_DOT4SBML_DOT__peg_._443

9. Guanosine ribohydrolase, EC 3.2.2.1, 3.2.2.8
   H2O + Guanosine <=> D-Ribose + Guanine  (cytosol)
   Genes: 1606__SBML_DOT4SBML_DOT__peg_._1412 or 1606__SBML_DOT4SBML_DOT__peg_._443

10. GMP:diphosphate 5-phospho-alpha-D-ribosyltransferase, EC 2.4.2.22, 2.4.2.7, 2.4.2.8
   PRPP + Guanine => PPi + H+ + GMP  (cytosol)
   Genes: 1606__SBML_DOT4SBML_DOT__peg_._481

11. inosine-5'-phosphate:NADP+ oxidoreductase (aminating), EC 1.6.6.8, 1.7.1.7
   NADPH + 2 H+ + GMP => NADP + NH3 + IMP  (cytosol)
   Genes: 1606__SBML_DOT4SBML_DOT__peg_._81

12. IMP:L-aspartate ligase (GDP-forming), EC 6.3.4.4
   GTP + L-Aspartate + IMP => Phosphate + GDP + 2 H+ + Adenylosuccinate  (cytosol)
   Genes: 1606__SBML_DOT4SBML_DOT__peg_._1346

13. N6-(1,2-dicarboxyethyl)AMP AMP-lyase (fumarate-forming), EC 4.3.2.2
   Adenylosuccinate <=> AMP + Fumarate  (cytosol)
   Genes: 1606__SBML_DOT4SBML_DOT__peg_._1347 or 1606__SBML_DOT4SBML_DOT__peg_._1347

14. 1-(5'-Phosphoribosyl)-5-amino-4-(N-succinocarboxamide)-imidazole AMP-lyase, EC 4.3.2.2
   SAICAR <=> H+ + Fumarate + AICAR  (cytosol)
   Genes: 1606__SBML_DOT4SBML_DOT__peg_._1347 or 1606__SBML_DOT4SBML_DOT__peg_._1347

15. 10-Formyltetrahydrofolate:5'-phosphoribosyl-5-amino-4-imidazolecarboxamide formyltransferase, EC 2.1.2.3
   10-Formyltetrahydrofolate + AICAR <=> Tetrahydrofolate + FAICAR  (cytosol)
   Genes: 1606__SBML_DOT4SBML_DOT__peg_._371 and 1606__SBML_DOT4SBML_DOT__peg_._371

16. 10-Formyltetrahydrofolate:5'-phosphoribosylglycinamide formyltransferase, EC 2.1.2.2
   10-Formyltetrahydrofolate + GAR <=> H+ + Tetrahydrofolate + N-Formyl-GAR  (cytosol)
   Genes: 1606__SBML_DOT4SBML_DOT__peg_._372 or 1606__SBML_DOT4SBML_DOT__peg_._372

17. 5'-Phosphoribosylformylglycinamide:L-glutamine amido-ligase (ADP-forming), EC 6.3.5.3
   H2O + ATP + L-Glutamine + N-Formyl-GAR => ADP + Phosphate + L-Glutamate + H+ + 5'-Phosphoribosylformylglycinamidine  (cytosol)
   Genes: 1606__SBML_DOT4SBML_DOT__peg_._375 and 1606__SBML_DOT4SBML_DOT__peg_._376 and 1606__SBML_DOT4SBML_DOT__peg_._377

18. 2-(Formamido)-N1-(5-phosphoribosyl)acetamidine cyclo-ligase (ADP-forming), EC 6.3.3.1
   ATP + 5'-Phosphoribosylformylglycinamidine <=> ADP + Phosphate + H+ + AIR  (cytosol)
   Genes: 1606__SBML_DOT4SBML_DOT__peg_._373 or 1606__SBML_DOT4SBML_DOT__peg_._373

19. IMP 1,2-hydrolase (decyclizing), EC 2.1.2.3, 3.5.4.10
   H2O + IMP <=> FAICAR  (cytosol)
   Genes: 1606__SBML_DOT4SBML_DOT__peg_._371 and 1606__SBML_DOT4SBML_DOT__peg_._371

20. IMP:NAD+ oxidoreductase, EC 1.1.1.205
   H2O + NAD + IMP <=> NADH + H+ + XMP  (cytosol)
   Genes: 1606__SBML_DOT4SBML_DOT__peg_._1112

21. Xanthosine-5'-phosphate:L-glutamine amido-ligase (AMP-forming), EC 6.3.5.2
   H2O + ATP + L-Glutamine + XMP => PPi + AMP + L-Glutamate + 3 H+ + GMP  (cytosol)

22. ATP:GMP phosphotransferase, EC 2.7.4.8
   ATP + H+ + GMP <=> ADP + GDP  (cytosol)
   Genes: 1606__SBML_DOT4SBML_DOT__peg_._221 or 1606__SBML_DOT4SBML_DOT__peg_._221

23. IMP:diphosphate phospho-D-ribosyltransferase, EC 2.4.2.8
   PRPP + HYXN => PPi + H+ + IMP  (cytosol)
   Genes: 1606__SBML_DOT4SBML_DOT__peg_._481

24. XMP:pyrophosphate phosphoribosyltransferase, EC 2.4.2.22, 2.4.2.8
   PRPP + XAN => PPi + H+ + XMP  (cytosol)
   Genes: 1606__SBML_DOT4SBML_DOT__peg_._481 or 1606__SBML_DOT4SBML_DOT__peg_._79

25. Adenine aminohydrolase, EC 3.5.4.2
   H2O + H+ + Adenine => NH3 + HYXN  (cytosol)
   Genes: 1606__SBML_DOT4SBML_DOT__peg_._1085

26. AMP:diphosphate phospho-D-ribosyltransferase, EC 2.4.2.7, 2.4.2.8
   PRPP + Adenine => PPi + AMP + H+  (cytosol)
   Genes: 1606__SBML_DOT4SBML_DOT__peg_._201

27. 5-phosphoribosylamine:diphosphate phospho-alpha-D-ribosyltransferase (glutamate-amidating), EC 2.4.2.14
   H2O + L-Glutamine + PRPP => PPi + L-Glutamate + H+ + 5-Phosphoribosylamine  (cytosol)
   Genes: 1606__SBML_DOT4SBML_DOT__peg_._374

28. 5-Phospho-D-ribosylamine:glycine ligase (ADP-forming), EC 6.3.4.13
   ATP + Glycine + 5-Phosphoribosylamine => ADP + Phosphate + H+ + GAR  (cytosol)
   Genes: 1606__SBML_DOT4SBML_DOT__peg_._370

29. 1-(5-Phosphoribosyl)-5-amino-4-carboxyimidazole:L-aspartate ligase (ADP-forming), EC 6.3.2.6
   ATP + L-Aspartate + 5'-Phosphoribosyl-4-carboxy-5-aminoimidazole => ADP + Phosphate + H+ + SAICAR  (cytosol)
   Genes: 1606__SBML_DOT4SBML_DOT__peg_._378 or 1606__SBML_DOT4SBML_DOT__peg_._373

30. ADPribose ribophosphohydrolase, EC 3.6.1.-, 3.6.1.13, 3.6.1.21
   H2O + ADPribose => AMP + 2 H+ + ribose-5-phosphate  (cytosol)
   Genes: 1606__SBML_DOT4SBML_DOT__peg_._1247

31. ATP:deoxyadenosine 5'-phosphotransferase, EC 2.7.1.76
   ATP + Deoxyadenosine <=> ADP + H+ + dAMP  (cytosol)
   Genes: (1606__SBML_DOT4SBML_DOT__peg_._152 or 1606__SBML_DOT4SBML_DOT__peg_._1554) and (1606__SBML_DOT4SBML_DOT__peg_._152 or 1606__SBML_DOT4SBML_DOT__peg_._1554)

32. ATP:dAMP phosphotransferase, EC 2.7.4.11, 2.7.4.3
   ATP + H+ + dAMP <=> ADP + dADP  (cytosol)
   Genes: 1606__SBML_DOT4SBML_DOT__peg_._1291 or 1606__SBML_DOT4SBML_DOT__peg_._1451

33. 2'-Deoxyadenosine 5'-diphosphate:oxidized-thioredoxin 2'-oxidoreductase, EC 1.17.4.1
   ADP + trdrd => H2O + dADP + trdox  (cytosol)
   Genes: 1606__SBML_DOT4SBML_DOT__peg_._967 and 1606__SBML_DOT4SBML_DOT__peg_._968 and 1606__SBML_DOT4SBML_DOT__peg_._969

34. ATP:GTP 3'-diphosphotransferase, EC 2.7.6.5
   ATP + GTP <=> AMP + 2 H+ + Guanosine 5'-triphosphate,3'-diphosphate  (cytosol)
   Genes: 1606__SBML_DOT4SBML_DOT__peg_._743 or 1606__SBML_DOT4SBML_DOT__peg_._932

35. 2',3'-Cyclic AMP 3'-nucleotidohydrolase, EC 3.1.4.16
   H2O + 2',3'-Cyclic AMP => H+ + 3'-AMP  (cytosol)
   Genes: 1606__SBML_DOT4SBML_DOT__peg_._1200

36. 2',3'-Cyclic GMP 3'-nucleotidohydrolase, EC 3.1.4.16
   H2O + 2',3'-Cyclic GMP => H+ + Gp  (cytosol)
   Genes: 1606__SBML_DOT4SBML_DOT__peg_._1200

37. ATP:adenosine 5'-phosphotransferase, EC 2.7.1.20, 2.7.1.74
   ATP + Adenosine <=> ADP + AMP + H+  (cytosol)
   Genes: 1606__SBML_DOT4SBML_DOT__peg_._172

38. 2'-Deoxyguanosine 5'-diphosphate:oxidized-thioredoxin 2'-oxidoreductase, EC 1.17.4.1
   GDP + trdrd => H2O + dGDP + trdox  (cytosol)
   Genes: 1606__SBML_DOT4SBML_DOT__peg_._967 and 1606__SBML_DOT4SBML_DOT__peg_._968 and 1606__SBML_DOT4SBML_DOT__peg_._969

39. ATP:carbamate phosphotransferase, EC 2.7.2.2
   ATP + CO2 + NH3 <=> ADP + 2 H+ + Carbamoylphosphate  (cytosol)
   Genes: 1606__SBML_DOT4SBML_DOT__peg_._777

40. 5-Hydroxyisourate amidohydrolase, EC 3.5.2.17
   H2O + 5-Hydroxyisourate => H+ + 5-Hydroxy-2-oxo-4-ureido-2,5-dihydro-1H-imidazole-5-carboxylate  (cytosol)
   Genes: 1606__SBML_DOT4SBML_DOT__peg_._364

41. rxn04457
   5-Hydroxy-2-oxo-4-ureido-2,5-dihydro-1H-imidazole-5-carboxylate => CO2 + (R)-Allantoin  (cytosol)

42. allantoate amidinohydrolase (decarboxylating), EC 3.5.3.9
   H2O + 2 H+ + Allantoate => CO2 + NH3 + Ureidoglycine  (cytosol)
   Genes: 1606__SBML_DOT4SBML_DOT__peg_._145

43. Ureidoglycine aminohydrolase, EC 3.5.3.-, 3.5.3.26
   H2O + Ureidoglycine <=> NH3 + Ureidoglycolate  (cytosol)
   Genes: 1606__SBML_DOT4SBML_DOT__peg_._145

Subsystem: Purine metabolism